Generated by homology with MetaCyc database (JunGeng/Microbiota-D3): reductive TCA cycle I
Organism: Streptococcus anginosus C238
3 reactions and 2 genes.

- citrate ⇌ cis-aconitate + H2O in the system. citrate hydro-lyase;citrate dehydratase;citrate hydro-lyase (cis-aconitate-forming);aconitase;aconitate hydratase;Cytoplasmic aconitate hydratase, encoded by WP_020999511.1.
- cis-aconitate + H2O ⇌ D-threo-isocitrate in the system. D-threo-isocitrate hydro-lyase (cis-aconitate-forming);aconitate hydratase;aconitase, encoded by WP_020999511.1.
- hydrogencarbonate + phosphoenolpyruvate → oxaloacetate + phosphate in the system. phosphoenolpyruvate carboxylase (EC 4.1.1.31), encoded by WP_003036032.1.

Genes: WP_020999511.1, WP_003036032.1